Dipeptidases in Saccharomyces cerevisiae S288C
Subsystem of tarmodooiiiuuu (hongzhonglu/AlphaGEM), a genome-scale metabolic model of Saccharomyces cerevisiae S288C. It holds 10 reactions and 2 genes.

1. Methionine aminopeptidase 2 (MAP 2) (MetAP 2) (EC 3.4.11.18) (Peptidase M)
   H2O + Met-Ala ⇌ L-methionine + L-alanine  (vacuole)
   Genes: O60085 or O59730
   Note: added after new annotation (PR #142)

2. dipeptidase, EC 3.4.13.18
   H2O + Gly-Met → L-methionine + L-glycine  (vacuole)
   MetaNetX MNXR123343
   Note: added after the Biolog update (PR #149); rhea:37323;Gly-Met_N Source

3. dipeptidase, EC 3.4.13.18
   H2O + Ala-Asp → L-aspartate + L-alanine  (vacuole)
   MetaNetX MNXR123344
   Note: added after the Biolog update (PR #149); rhea:37267;Ala-Asp_N Source

4. L-alanyl-gamma-L-glutamate peptidase, EC 3.4.13.18
   H2O + Ala-Glu → L-glutamate + L-alanine  (vacuole)
   MetaNetX MNXR101011
   Note: added after the Biolog update (PR #149); rhea:29335;Ala-Glu_N Source

5. cytosol nonspecific dipeptidase, EC 3.4.13.18
   H2O + Ala-Gln → L-glutamine + L-alanine  (vacuole)
   MetaNetX MNXR123345
   Note: added after the Biolog update (PR #149); rhea:37275;Ala-Gln_N Source

6. Cytosol non-specific dipeptidase, EC 3.4.13.18
   H2O + Ala-His → L-histidine + L-alanine  (vacuole)
   MetaNetX MNXR123347
   Note: added after the Biolog update (PR #149); rhea:37283;Ala-His_N Source

7. Cytosol non-specific dipeptidase, EC 3.4.13.18
   H2O + Ala-Thr → L-alanine + L-threonine  (vacuole)
   MetaNetX MNXR123349
   Note: added after the Biolog update (PR #149); rhea:37299;Ala-Thr_N Source

8. Cytosol non-specific dipeptidase, EC 3.4.13.18
   H2O + Gly-Asn → L-asparagine + L-glycine  (vacuole)
   MetaNetX MNXR123350
   Note: added after the Biolog update (PR #149); rhea:37307;Gly-Asn_N Source

9. Cytosol non-specific dipeptidase, EC 3.4.13.18
   H2O + Gly-Gln → L-glutamine + L-glycine  (vacuole)
   MetaNetX MNXR123351
   Note: added after the Biolog update (PR #149); rhea:37315;Gly-Gln_N Source

10. cytosol nonspecific dipeptidase, EC 3.4.13.18
   H2O + Gly-Glu → L-glutamate + L-glycine  (vacuole)
   MetaNetX MNXR123352
   Note: added after the Biolog update (PR #149); rhea:36463;Gly-Glu_N Source

Genes: O60085, O59730